Bacterial chemotaxis - Helicobacter pylori 2017
KEGG pathway hpq02030
Organism: Helicobacter pylori 2017 (Prokaryotes > Bacteria > Campylobacterota > Helicobacter)
The steps and any description are KEGG's general ones. This genome's genes are matched to them by orthology.
Only part of this genome's gene assignments is listed here.
Class: Cellular Processes > Cell motility

[Interactions and regulation (reference wiring, genes placed by orthology)]
  hp2017_01082 [mcp] activates the complex of cheW + cheA.
  cheA activates cheY and cheV1/cheV2/cheV3 by phosphorylation.
  cheY acts indirectly on the complex of fliN1/fliN2 + fliM + fliG.
  The complex of fliN1/fliN2 + fliM + fliG acts indirectly on the complex of motA + motB.
  fliN1/fliN2 inhibits cheY by dephosphorylation.
  Dipeptide activates dppA.

[Genes]
  fliG (hp2017_0352): flagellar motor switch protein FliG [K02410]
  fliM (hp2017_0421): flagellar motor switch protein FliM [K02416]
  fliN1 (hp2017_0422): flagellar motor switch protein FliN [K02417]
  fliN2 (hp2017_0571): flagellar motor switch protein FliN [K02417]
  motA (hp2017_0796): chemotaxis protein MotA [K02556]
  motB (hp2017_0797): chemotaxis protein MotB [K02557]
  hp2017_01082: Methyl-accepting chemotaxis protein [K03406]
  cheA (hp2017_1014): Histidine kinase [K03407; EC 2.7.13.3]
  cheW (hp2017_1015): purine-binding chemotaxis protein CheW [K03408]
  cheY (hp2017_0385): two-component system, chemotaxis family, chemotaxis protein CheY [K03413]
  cheV1 (hp2017_0021): two-component system, chemotaxis family, chemotaxis protein CheV [K03415]
  cheV2 (hp2017_0603): two-component system, chemotaxis family, chemotaxis protein CheV [K03415]
  cheV3 (hp2017_1013): two-component system, chemotaxis family, chemotaxis protein CheV [K03415]
  dppA (hp2017_0306): dipeptide transport system substrate-binding protein [K12368]
